Reactions with no subsystem in an organism or community that the file does not name (part 40 of 106)
Subsystem of modelKMX_PHO (edkerk/pcSecYeastSpecies), a genome-scale metabolic model of an organism or community that the file does not name. It holds 17128 reactions and 738 genes.

8528. r_KLMA_50012_subunit_degradation
   677 ATP + 677 H2O + KLMA 50012 subunit → 677 H+ + 677 ADP + 677 phosphate + 44 L-glycine + 34 L-serine + 36 L-glutamate + 16 L-glutamine + 24 L-aspartate + 53 L-alanine + 25 L-asparagine + 19 L-arginine + 36 L-threonine + 4 L-cysteine + 5 L-tryptophan + 6 L-methionine + 37 L-leucine + 44 L-valine + 36 L-isoleucine + 35 L-lysine + 19 L-proline + 8 L-histidine + 21 L-phenylalanine + 20 L-tyrosine  (cytoplasm)

8529. r_KLMA_50020_SP_degradation
   27 ATP + 27 H2O + KLMA 50020 sp → 27 H+ + 27 ADP + 27 phosphate + L-glycine + 2 L-serine + L-glutamine + L-aspartate + 2 L-asparagine + L-arginine + L-threonine + L-cysteine + L-methionine + 2 L-leucine + 2 L-valine + 2 L-isoleucine + L-lysine + 2 L-proline + L-phenylalanine  (cytoplasm)

8530. r_KLMA_50032_SP_degradation
   27 ATP + 27 H2O + KLMA 50032 sp → 27 H+ + 27 ADP + 27 phosphate + L-glycine + L-serine + L-glutamate + L-aspartate + L-asparagine + L-arginine + 2 L-threonine + L-methionine + 5 L-leucine + L-isoleucine + 3 L-lysine + L-phenylalanine + 2 L-tyrosine  (cytoplasm)

8531. r_KLMA_50050_subunit_degradation
   646 ATP + 646 H2O + KLMA 50050 subunit → 646 H+ + 646 ADP + 646 phosphate + 39 L-glycine + 40 L-serine + 29 L-glutamate + 19 L-glutamine + 24 L-aspartate + 46 L-alanine + 19 L-asparagine + 25 L-arginine + 24 L-threonine + 4 L-cysteine + 2 L-tryptophan + 14 L-methionine + 45 L-leucine + 32 L-valine + 28 L-isoleucine + 34 L-lysine + 22 L-proline + 12 L-histidine + 18 L-phenylalanine + 22 L-tyrosine  (cytoplasm)

8532. r_KLMA_50065_SP_degradation
   27 ATP + 27 H2O + KLMA 50065 sp → 27 H+ + 27 ADP + 27 phosphate + L-glycine + L-serine + 2 L-glutamate + L-asparagine + 2 L-arginine + L-threonine + 2 L-tryptophan + L-methionine + 3 L-leucine + L-isoleucine + L-lysine + 4 L-phenylalanine + L-tyrosine  (cytoplasm)

8533. r_KLMA_50071_SP_degradation
   27 ATP + 27 H2O + KLMA 50071 sp → 27 H+ + 27 ADP + 27 phosphate + L-serine + L-glutamine + 4 L-alanine + L-threonine + L-cysteine + L-methionine + 5 L-leucine + 2 L-isoleucine + L-lysine + 2 L-phenylalanine + 2 L-tyrosine  (cytoplasm)

8534. r_KLMA_50095_subunit_degradation
   516 ATP + 516 H2O + KLMA 50095 subunit → 516 H+ + 516 ADP + 516 phosphate + 23 L-glycine + 34 L-serine + 31 L-glutamate + 10 L-glutamine + 25 L-aspartate + 10 L-alanine + 33 L-asparagine + 21 L-arginine + 17 L-threonine + 5 L-cysteine + 4 L-tryptophan + 5 L-methionine + 38 L-leucine + 25 L-valine + 25 L-isoleucine + 27 L-lysine + 16 L-proline + 9 L-histidine + 23 L-phenylalanine + 17 L-tyrosine  (cytoplasm)

8535. r_KLMA_50104_subunit_degradation
   1242 ATP + 1242 H2O + KLMA 50104 subunit → 1242 H+ + 1242 ADP + 1242 phosphate + 80 L-glycine + 59 L-serine + 80 L-glutamate + 25 L-glutamine + 74 L-aspartate + 58 L-alanine + 43 L-asparagine + 38 L-arginine + 48 L-threonine + 6 L-cysteine + 8 L-tryptophan + 13 L-methionine + 71 L-leucine + 76 L-valine + 54 L-isoleucine + 86 L-lysine + 32 L-proline + 20 L-histidine + 46 L-phenylalanine + 40 L-tyrosine  (cytoplasm)

8536. r_KLMA_50121_SP_degradation
   27 ATP + 27 H2O + KLMA 50121 sp → 27 H+ + 27 ADP + 27 phosphate + 3 L-serine + 5 L-glutamate + L-glutamine + L-aspartate + 2 L-alanine + L-asparagine + L-threonine + L-methionine + L-leucine + 2 L-valine + 2 L-lysine + L-tyrosine  (cytoplasm)

8537. r_KLMA_50177_SP_degradation
   27 ATP + 27 H2O + KLMA 50177 sp → 27 H+ + 27 ADP + 27 phosphate + 2 L-serine + L-glutamine + L-tryptophan + L-methionine + 4 L-leucine + L-valine + 2 L-isoleucine + 2 L-lysine + L-proline + L-histidine + 4 L-phenylalanine + L-tyrosine  (cytoplasm)

8538. r_KLMA_50192_SP_degradation
   27 ATP + 27 H2O + KLMA 50192 sp → 27 H+ + 27 ADP + 27 phosphate + 2 L-serine + L-glutamate + L-glutamine + 3 L-aspartate + L-alanine + L-arginine + 2 L-threonine + L-methionine + 3 L-leucine + 2 L-isoleucine + L-proline + L-phenylalanine + 2 L-tyrosine  (cytoplasm)

8539. r_KLMA_50231_subunit_degradation
   510 ATP + 510 H2O + KLMA 50231 subunit → 510 H+ + 510 ADP + 510 phosphate + 31 L-glycine + 27 L-serine + 22 L-glutamate + 20 L-glutamine + 20 L-aspartate + 33 L-alanine + 16 L-asparagine + 16 L-arginine + 25 L-threonine + 2 L-cysteine + 3 L-tryptophan + 10 L-methionine + 41 L-leucine + 27 L-valine + 20 L-isoleucine + 27 L-lysine + 17 L-proline + 9 L-histidine + 14 L-phenylalanine + 14 L-tyrosine  (cytoplasm)

8540. r_KLMA_50235_SP_degradation
   27 ATP + 27 H2O + KLMA 50235 sp → 27 H+ + 27 ADP + 27 phosphate + 2 L-serine + L-glutamate + L-glutamine + L-asparagine + L-arginine + L-threonine + 3 L-methionine + 4 L-leucine + L-valine + 2 L-isoleucine + L-lysine + L-proline + L-histidine + L-tyrosine  (cytoplasm)

8541. r_KLMA_50250_SP_degradation
   27 ATP + 27 H2O + KLMA 50250 sp → 27 H+ + 27 ADP + 27 phosphate + L-glycine + 2 L-alanine + L-asparagine + L-arginine + L-tryptophan + L-methionine + 3 L-leucine + L-valine + 2 L-isoleucine + L-lysine + 2 L-histidine + 3 L-phenylalanine + 2 L-tyrosine  (cytoplasm)

8542. r_KLMA_50260_subunit_degradation
   448 ATP + 448 H2O + KLMA 50260 subunit → 448 H+ + 448 ADP + 448 phosphate + 27 L-glycine + 14 L-serine + 24 L-glutamate + 12 L-glutamine + 18 L-aspartate + 35 L-alanine + 29 L-asparagine + 11 L-arginine + 16 L-threonine + 2 L-cysteine + 8 L-tryptophan + 9 L-methionine + 29 L-leucine + 17 L-valine + 11 L-isoleucine + 30 L-lysine + 14 L-proline + 8 L-histidine + 18 L-phenylalanine + 14 L-tyrosine  (cytoplasm)

8543. r_KLMA_50267_SP_degradation
   27 ATP + 27 H2O + KLMA 50267 sp → 27 H+ + 27 ADP + 27 phosphate + L-glycine + 3 L-serine + L-aspartate + L-alanine + L-asparagine + 2 L-arginine + L-threonine + L-tryptophan + L-methionine + L-leucine + 5 L-isoleucine + L-lysine + L-proline + L-phenylalanine  (cytoplasm)

8544. r_KLMA_50274_subunit_degradation
   841 ATP + 841 H2O + KLMA 50274 subunit → 841 H+ + 841 ADP + 841 phosphate + 43 L-glycine + 39 L-serine + 46 L-glutamate + 18 L-glutamine + 51 L-aspartate + 50 L-alanine + 39 L-asparagine + 30 L-arginine + 41 L-threonine + L-cysteine + 12 L-methionine + 51 L-leucine + 51 L-valine + 58 L-isoleucine + 55 L-lysine + 21 L-proline + 9 L-histidine + 20 L-phenylalanine + 13 L-tyrosine  (cytoplasm)

8545. r_KLMA_50284_SP_degradation
   27 ATP + 27 H2O + KLMA 50284 sp → 27 H+ + 27 ADP + 27 phosphate + 2 L-glycine + 3 L-serine + L-glutamate + 3 L-alanine + L-asparagine + 2 L-threonine + 2 L-methionine + L-leucine + 2 L-valine + 2 L-isoleucine + L-histidine + L-phenylalanine  (cytoplasm)

8546. r_KLMA_50290_SP_degradation
   27 ATP + 27 H2O + KLMA 50290 sp → 27 H+ + 27 ADP + 27 phosphate + L-glycine + 4 L-serine + L-glutamine + 2 L-aspartate + L-alanine + 2 L-asparagine + 3 L-arginine + 2 L-methionine + L-leucine + L-valine + L-lysine + 2 L-proline  (cytoplasm)

8547. r_KLMA_50295_subunit_degradation
   2139 ATP + 2139 H2O + KLMA 50295 subunit → 2139 H+ + 2139 ADP + 2139 phosphate + 77 L-glycine + 107 L-serine + 118 L-glutamate + 111 L-glutamine + 95 L-aspartate + 155 L-alanine + 98 L-asparagine + 88 L-arginine + 104 L-threonine + 8 L-cysteine + 11 L-tryptophan + 43 L-methionine + 154 L-leucine + 58 L-valine + 83 L-isoleucine + 113 L-lysine + 98 L-proline + 31 L-histidine + 50 L-phenylalanine + 45 L-tyrosine  (cytoplasm)

8548. r_KLMA_50297_subunit_degradation
   747 ATP + 747 H2O + KLMA 50297 subunit → 747 H+ + 747 ADP + 747 phosphate + 42 L-glycine + 49 L-serine + 33 L-glutamate + 16 L-glutamine + 33 L-aspartate + 45 L-alanine + 26 L-asparagine + 30 L-arginine + 29 L-threonine + 6 L-cysteine + L-tryptophan + 14 L-methionine + 50 L-leucine + 48 L-valine + 38 L-isoleucine + 31 L-lysine + 24 L-proline + 15 L-histidine + 25 L-phenylalanine + 21 L-tyrosine  (cytoplasm)

8549. r_KLMA_50301_subunit_degradation
   769 ATP + 769 H2O + KLMA 50301 subunit → 769 H+ + 769 ADP + 769 phosphate + 49 L-glycine + 47 L-serine + 36 L-glutamate + 18 L-glutamine + 36 L-aspartate + 41 L-alanine + 37 L-asparagine + 23 L-arginine + 36 L-threonine + 11 L-cysteine + 5 L-tryptophan + 12 L-methionine + 48 L-leucine + 42 L-valine + 36 L-isoleucine + 40 L-lysine + 23 L-proline + 16 L-histidine + 26 L-phenylalanine + 11 L-tyrosine  (cytoplasm)

8550. r_KLMA_50327_SP_degradation
   27 ATP + 27 H2O + KLMA 50327 sp → 27 H+ + 27 ADP + 27 phosphate + 3 L-glycine + 3 L-serine + 3 L-glutamate + L-aspartate + 2 L-alanine + L-threonine + L-methionine + 2 L-isoleucine + L-lysine + L-proline + L-histidine + 2 L-phenylalanine  (cytoplasm)

8551. r_KLMA_50333_subunit_degradation
   1339 ATP + 1339 H2O + KLMA 50333 subunit → 1339 H+ + 1339 ADP + 1339 phosphate + 75 L-glycine + 78 L-serine + 54 L-glutamate + 44 L-glutamine + 56 L-aspartate + 74 L-alanine + 45 L-asparagine + 43 L-arginine + 59 L-threonine + 16 L-cysteine + 6 L-tryptophan + 22 L-methionine + 115 L-leucine + 67 L-valine + 61 L-isoleucine + 57 L-lysine + 61 L-proline + 28 L-histidine + 34 L-phenylalanine + 36 L-tyrosine  (cytoplasm)

8552. r_KLMA_50362_SP_degradation
   27 ATP + 27 H2O + KLMA 50362 sp → 27 H+ + 27 ADP + 27 phosphate + 3 L-glycine + 2 L-arginine + 2 L-methionine + L-leucine + 5 L-valine + 6 L-isoleucine + 2 L-tyrosine  (cytoplasm)

8553. r_KLMA_50368_SP_degradation
   27 ATP + 27 H2O + KLMA 50368 sp → 27 H+ + 27 ADP + 27 phosphate + 2 L-glycine + 2 L-alanine + 4 L-arginine + 2 L-threonine + L-methionine + 6 L-leucine + 2 L-valine + L-lysine + L-phenylalanine  (cytoplasm)

8554. r_KLMA_50381_SP_degradation
   27 ATP + 27 H2O + KLMA 50381 sp → 27 H+ + 27 ADP + 27 phosphate + 4 L-glycine + 4 L-serine + L-glutamate + L-glutamine + L-aspartate + L-alanine + 2 L-threonine + L-methionine + 2 L-valine + 3 L-isoleucine + L-tyrosine  (cytoplasm)

8555. r_KLMA_50390_SP_degradation
   28 ATP + 28 H2O + KLMA 50390 sp → 28 H+ + 28 ADP + 28 phosphate + L-glycine + 3 L-alanine + 2 L-asparagine + L-arginine + L-threonine + 2 L-methionine + 3 L-leucine + 3 L-valine + L-isoleucine + 5 L-phenylalanine  (cytoplasm)

8556. r_KLMA_50412_SP_degradation
   27 ATP + 27 H2O + KLMA 50412 sp → 27 H+ + 27 ADP + 27 phosphate + 3 L-serine + L-glutamate + L-alanine + L-methionine + 4 L-leucine + 3 L-valine + 3 L-lysine + L-proline + L-histidine + 3 L-phenylalanine  (cytoplasm)

8557. r_KLMA_50434_SP_degradation
   27 ATP + 27 H2O + KLMA 50434 sp → 27 H+ + 27 ADP + 27 phosphate + L-glycine + 3 L-serine + 2 L-glutamate + L-aspartate + 3 L-alanine + L-asparagine + L-tryptophan + L-methionine + L-leucine + 2 L-valine + 4 L-lysine + L-tyrosine  (cytoplasm)

8558. r_KLMA_50447_SP_degradation
   27 ATP + 27 H2O + KLMA 50447 sp → 27 H+ + 27 ADP + 27 phosphate + L-serine + L-aspartate + 2 L-alanine + L-arginine + 2 L-threonine + 3 L-methionine + L-leucine + 4 L-valine + L-isoleucine + L-lysine + 2 L-proline + 2 L-phenylalanine  (cytoplasm)

8559. r_KLMA_50469_subunit_degradation
   223 ATP + 223 H2O + KLMA 50469 subunit → 223 H+ + 223 ADP + 223 phosphate + 10 L-glycine + 13 L-serine + 18 L-glutamate + 6 L-glutamine + 9 L-aspartate + 7 L-alanine + 5 L-asparagine + 7 L-arginine + 11 L-threonine + L-tryptophan + 6 L-methionine + 22 L-leucine + 13 L-valine + 6 L-isoleucine + 27 L-lysine + L-proline + 3 L-histidine + 3 L-phenylalanine + 5 L-tyrosine  (cytoplasm)

8560. r_KLMA_50482_SP_degradation
   27 ATP + 27 H2O + KLMA 50482 sp → 27 H+ + 27 ADP + 27 phosphate + 2 L-serine + L-aspartate + L-alanine + 2 L-asparagine + L-arginine + L-methionine + 6 L-leucine + 3 L-valine + 2 L-isoleucine + 2 L-phenylalanine  (cytoplasm)

8561. r_KLMA_50493_subunit_degradation
   591 ATP + 591 H2O + KLMA 50493 subunit → 591 H+ + 591 ADP + 591 phosphate + 34 L-glycine + 35 L-serine + 32 L-glutamate + 8 L-glutamine + 18 L-aspartate + 65 L-alanine + 14 L-asparagine + 23 L-arginine + 27 L-threonine + L-cysteine + 14 L-methionine + 38 L-leucine + 34 L-valine + 25 L-isoleucine + 34 L-lysine + 31 L-proline + 3 L-histidine + 13 L-phenylalanine + 7 L-tyrosine  (cytoplasm)

8562. r_KLMA_50506_SP_degradation
   27 ATP + 27 H2O + KLMA 50506 sp → 27 H+ + 27 ADP + 27 phosphate + L-glycine + L-serine + L-glutamine + L-aspartate + 3 L-alanine + L-threonine + L-cysteine + L-tryptophan + L-methionine + L-leucine + 5 L-valine + L-lysine + L-histidine + L-phenylalanine + L-tyrosine  (cytoplasm)

8563. r_KLMA_50513_subunit_degradation
   605 ATP + 605 H2O + KLMA 50513 subunit → 605 H+ + 605 ADP + 605 phosphate + 27 L-glycine + 30 L-serine + 26 L-glutamate + 14 L-glutamine + 23 L-aspartate + 31 L-alanine + 30 L-asparagine + 19 L-arginine + 23 L-threonine + 4 L-cysteine + 3 L-tryptophan + 11 L-methionine + 55 L-leucine + 35 L-valine + 32 L-isoleucine + 37 L-lysine + 26 L-proline + 11 L-histidine + 11 L-phenylalanine + 19 L-tyrosine  (cytoplasm)

8564. r_KLMA_50573_SP_degradation
   27 ATP + 27 H2O + KLMA 50573 sp → 27 H+ + 27 ADP + 27 phosphate + 2 L-glycine + 2 L-serine + L-glutamine + L-aspartate + L-asparagine + 3 L-cysteine + L-methionine + L-leucine + L-valine + 4 L-isoleucine + L-proline + L-histidine + 2 L-tyrosine  (cytoplasm)

8565. r_KLMA_50581_subunit_degradation
   503 ATP + 503 H2O + KLMA 50581 subunit → 503 H+ + 503 ADP + 503 phosphate + 18 L-glycine + 26 L-serine + 26 L-glutamate + 22 L-glutamine + 18 L-aspartate + 17 L-alanine + 19 L-asparagine + 17 L-arginine + 22 L-threonine + 9 L-cysteine + L-tryptophan + 8 L-methionine + 27 L-leucine + 29 L-valine + 38 L-isoleucine + 38 L-lysine + 15 L-proline + 10 L-histidine + 18 L-phenylalanine + 10 L-tyrosine  (cytoplasm)

8566. r_KLMA_50597_SP_degradation
   27 ATP + 27 H2O + KLMA 50597 sp → 27 H+ + 27 ADP + 27 phosphate + L-glycine + 2 L-serine + L-glutamine + L-aspartate + 2 L-alanine + L-asparagine + L-threonine + 2 L-methionine + 4 L-leucine + 4 L-valine + L-isoleucine + L-phenylalanine  (cytoplasm)

8567. r_KLMA_50609_SP_degradation
   27 ATP + 27 H2O + KLMA 50609 sp → 27 H+ + 27 ADP + 27 phosphate + L-glycine + L-glutamate + L-aspartate + L-alanine + L-arginine + L-cysteine + L-methionine + 6 L-leucine + 2 L-valine + 2 L-lysine + L-proline + 2 L-phenylalanine + L-tyrosine  (cytoplasm)

8568. r_KLMA_50637_SP_degradation
   27 ATP + 27 H2O + KLMA 50637 sp → 27 H+ + 27 ADP + 27 phosphate + 2 L-glycine + 7 L-serine + L-glutamine + L-aspartate + 3 L-alanine + L-methionine + 2 L-leucine + L-valine + 2 L-lysine + L-histidine  (cytoplasm)

8569. r_KLMA_60009_SP_degradation
   29 ATP + 29 H2O + KLMA 60009 sp → 29 H+ + 29 ADP + 29 phosphate + 2 L-serine + L-glutamine + 2 L-alanine + L-arginine + L-cysteine + L-methionine + 6 L-leucine + 3 L-valine + 2 L-isoleucine + 2 L-lysine + 2 L-proline  (cytoplasm)

8570. r_KLMA_60036_SP_degradation
   27 ATP + 27 H2O + KLMA 60036 sp → 27 H+ + 27 ADP + 27 phosphate + L-glutamate + L-glutamine + L-asparagine + 4 L-arginine + 3 L-threonine + L-methionine + 2 L-leucine + 2 L-valine + L-isoleucine + 3 L-lysine + L-phenylalanine + L-tyrosine  (cytoplasm)

8571. r_KLMA_60040_SP_degradation
   27 ATP + 27 H2O + KLMA 60040 sp → 27 H+ + 27 ADP + 27 phosphate + 2 L-glycine + L-serine + L-glutamate + 2 L-asparagine + L-threonine + 2 L-cysteine + L-tryptophan + L-methionine + 3 L-leucine + 3 L-valine + L-isoleucine + L-lysine + L-proline + L-phenylalanine  (cytoplasm)

8572. r_KLMA_60041_SP_degradation
   27 ATP + 27 H2O + KLMA 60041 sp → 27 H+ + 27 ADP + 27 phosphate + L-glycine + 3 L-serine + 4 L-glutamate + 2 L-glutamine + 3 L-alanine + L-methionine + L-leucine + 2 L-valine + L-isoleucine + 3 L-proline  (cytoplasm)

8573. r_KLMA_60055_SP_degradation
   27 ATP + 27 H2O + KLMA 60055 sp → 27 H+ + 27 ADP + 27 phosphate + 2 L-serine + 5 L-glutamate + L-glutamine + 2 L-aspartate + L-alanine + L-asparagine + 2 L-cysteine + L-methionine + L-valine + L-isoleucine + 2 L-lysine + 2 L-histidine  (cytoplasm)

8574. r_KLMA_60070_SP_degradation
   27 ATP + 27 H2O + KLMA 60070 sp → 27 H+ + 27 ADP + 27 phosphate + 2 L-serine + 2 L-glutamate + 2 L-aspartate + 2 L-arginine + L-cysteine + 3 L-tryptophan + L-methionine + 2 L-leucine + L-proline + 2 L-histidine + 3 L-phenylalanine  (cytoplasm)

8575. r_KLMA_60073_subunit_degradation
   785 ATP + 785 H2O + KLMA 60073 subunit → 785 H+ + 785 ADP + 785 phosphate + 44 L-glycine + 50 L-serine + 34 L-glutamate + 17 L-glutamine + 24 L-aspartate + 53 L-alanine + 21 L-asparagine + 21 L-arginine + 27 L-threonine + 9 L-cysteine + 15 L-tryptophan + 19 L-methionine + 64 L-leucine + 42 L-valine + 38 L-isoleucine + 32 L-lysine + 24 L-proline + 12 L-histidine + 38 L-phenylalanine + 21 L-tyrosine  (cytoplasm)

8576. r_KLMA_60086_subunit_degradation
   443 ATP + 443 H2O + KLMA 60086 subunit → 443 H+ + 443 ADP + 443 phosphate + 16 L-glycine + 33 L-serine + 21 L-glutamate + 14 L-glutamine + 19 L-aspartate + 16 L-alanine + 16 L-asparagine + 16 L-arginine + 11 L-threonine + L-tryptophan + 5 L-methionine + 38 L-leucine + 18 L-valine + 16 L-isoleucine + 27 L-lysine + 18 L-proline + 14 L-histidine + 25 L-phenylalanine + 18 L-tyrosine  (cytoplasm)

8577. r_KLMA_60090_subunit_degradation
   564 ATP + 564 H2O + KLMA 60090 subunit → 564 H+ + 564 ADP + 564 phosphate + 20 L-glycine + 41 L-serine + 37 L-glutamate + 19 L-glutamine + 45 L-aspartate + 21 L-alanine + 14 L-asparagine + 29 L-arginine + 25 L-threonine + 4 L-cysteine + 3 L-tryptophan + 7 L-methionine + 35 L-leucine + 20 L-valine + 13 L-isoleucine + 44 L-lysine + 21 L-proline + 9 L-histidine + 18 L-phenylalanine + 10 L-tyrosine  (cytoplasm)

8578. r_KLMA_60091_subunit_degradation
   245 ATP + 245 H2O + KLMA 60091 subunit → 245 H+ + 245 ADP + 245 phosphate + 11 L-glycine + 11 L-serine + 10 L-glutamate + 8 L-glutamine + 12 L-aspartate + 11 L-alanine + 9 L-asparagine + 7 L-arginine + 5 L-threonine + 5 L-cysteine + 4 L-tryptophan + 8 L-methionine + 14 L-leucine + 23 L-valine + 7 L-isoleucine + 15 L-lysine + 10 L-proline + 6 L-histidine + 8 L-phenylalanine + 6 L-tyrosine  (cytoplasm)

8579. r_KLMA_60113_SP_degradation
   27 ATP + 27 H2O + KLMA 60113 sp → 27 H+ + 27 ADP + 27 phosphate + 2 L-glycine + L-serine + L-alanine + 2 L-asparagine + L-threonine + L-methionine + 4 L-valine + 3 L-lysine + L-proline + L-histidine + 3 L-phenylalanine + L-tyrosine  (cytoplasm)

8580. r_KLMA_60114_subunit_degradation
   547 ATP + 547 H2O + KLMA 60114 subunit → 547 H+ + 547 ADP + 547 phosphate + 24 L-glycine + 30 L-serine + 27 L-glutamate + 12 L-glutamine + 25 L-aspartate + 35 L-alanine + 22 L-asparagine + 23 L-arginine + 16 L-threonine + 4 L-cysteine + L-tryptophan + 9 L-methionine + 51 L-leucine + 29 L-valine + 22 L-isoleucine + 28 L-lysine + 27 L-proline + 11 L-histidine + 14 L-phenylalanine + 12 L-tyrosine  (cytoplasm)

8581. r_KLMA_60167_subunit_degradation
   439 ATP + 439 H2O + KLMA 60167 subunit → 439 H+ + 439 ADP + 439 phosphate + 31 L-glycine + 22 L-serine + 21 L-glutamate + 11 L-glutamine + 16 L-aspartate + 28 L-alanine + 16 L-asparagine + 13 L-arginine + 25 L-threonine + L-cysteine + 5 L-methionine + 33 L-leucine + 32 L-valine + 20 L-isoleucine + 24 L-lysine + 17 L-proline + 7 L-histidine + 13 L-phenylalanine + 4 L-tyrosine  (cytoplasm)

8582. r_KLMA_60180_SP_degradation
   27 ATP + 27 H2O + KLMA 60180 sp → 27 H+ + 27 ADP + 27 phosphate + 2 L-glycine + 2 L-serine + L-aspartate + 2 L-alanine + L-asparagine + 2 L-arginine + 3 L-threonine + L-methionine + 2 L-leucine + 3 L-valine + 2 L-lysine  (cytoplasm)

8583. r_KLMA_60187_SP_degradation
   27 ATP + 27 H2O + KLMA 60187 sp → 27 H+ + 27 ADP + 27 phosphate + 5 L-serine + L-glutamine + 5 L-alanine + L-tryptophan + L-methionine + 3 L-leucine + 4 L-valine + L-phenylalanine  (cytoplasm)

8584. r_KLMA_60198_SP_degradation
   27 ATP + 27 H2O + KLMA 60198 sp → 27 H+ + 27 ADP + 27 phosphate + 3 L-glutamate + 2 L-glutamine + L-aspartate + 3 L-alanine + L-asparagine + L-methionine + 2 L-leucine + 2 L-valine + 3 L-lysine + L-proline + 2 L-phenylalanine  (cytoplasm)

8585. r_KLMA_60226_subunit_degradation
   791 ATP + 791 H2O + KLMA 60226 subunit → 791 H+ + 791 ADP + 791 phosphate + 38 L-glycine + 50 L-serine + 44 L-glutamate + 25 L-glutamine + 36 L-aspartate + 54 L-alanine + 28 L-asparagine + 33 L-arginine + 31 L-threonine + 8 L-cysteine + 7 L-tryptophan + 10 L-methionine + 44 L-leucine + 54 L-valine + 34 L-isoleucine + 34 L-lysine + 28 L-proline + 11 L-histidine + 23 L-phenylalanine + 18 L-tyrosine  (cytoplasm)

8586. r_KLMA_60243_subunit_degradation
   721 ATP + 721 H2O + KLMA 60243 subunit → 721 H+ + 721 ADP + 721 phosphate + 29 L-glycine + 19 L-serine + 40 L-glutamate + 20 L-glutamine + 31 L-aspartate + 43 L-alanine + 29 L-asparagine + 24 L-arginine + 42 L-threonine + 5 L-cysteine + 9 L-tryptophan + 15 L-methionine + 54 L-leucine + 36 L-valine + 39 L-isoleucine + 38 L-lysine + 30 L-proline + 15 L-histidine + 22 L-phenylalanine + 16 L-tyrosine  (cytoplasm)

8587. r_KLMA_60252_subunit_degradation
   1283 ATP + 1283 H2O + KLMA 60252 subunit → 1283 H+ + 1283 ADP + 1283 phosphate + 46 L-glycine + 71 L-serine + 87 L-glutamate + 38 L-glutamine + 46 L-aspartate + 62 L-alanine + 47 L-asparagine + 69 L-arginine + 66 L-threonine + 7 L-cysteine + 4 L-tryptophan + 10 L-methionine + 76 L-leucine + 52 L-valine + 51 L-isoleucine + 91 L-lysine + 54 L-proline + 24 L-histidine + 38 L-phenylalanine + 49 L-tyrosine  (cytoplasm)

8588. r_KLMA_60256_SP_degradation
   27 ATP + 27 H2O + KLMA 60256 sp → 27 H+ + 27 ADP + 27 phosphate + L-glycine + 6 L-serine + 2 L-glutamate + 2 L-aspartate + L-alanine + L-threonine + L-methionine + L-leucine + L-valine + 2 L-isoleucine + 2 L-proline + L-tyrosine  (cytoplasm)

8589. r_KLMA_60263_SP_degradation
   27 ATP + 27 H2O + KLMA 60263 sp → 27 H+ + 27 ADP + 27 phosphate + L-glycine + L-serine + 3 L-glutamate + L-glutamine + L-asparagine + L-methionine + 2 L-leucine + 2 L-valine + L-isoleucine + 3 L-lysine + L-proline + L-histidine + L-phenylalanine + 2 L-tyrosine  (cytoplasm)

8590. r_KLMA_60271_subunit_degradation
   494 ATP + 494 H2O + KLMA 60271 subunit → 494 H+ + 494 ADP + 494 phosphate + 27 L-glycine + 36 L-serine + 22 L-glutamate + 12 L-glutamine + 21 L-aspartate + 23 L-alanine + 24 L-asparagine + 14 L-arginine + 23 L-threonine + 3 L-cysteine + 6 L-tryptophan + 7 L-methionine + 32 L-leucine + 32 L-valine + 24 L-isoleucine + 34 L-lysine + 17 L-proline + 3 L-histidine + 10 L-phenylalanine + 11 L-tyrosine  (cytoplasm)

8591. r_KLMA_60284_subunit_degradation
   1384 ATP + 1384 H2O + KLMA 60284 subunit → 1384 H+ + 1384 ADP + 1384 phosphate + 52 L-glycine + 66 L-serine + 93 L-glutamate + 58 L-glutamine + 80 L-aspartate + 47 L-alanine + 50 L-asparagine + 59 L-arginine + 53 L-threonine + 6 L-cysteine + 16 L-tryptophan + 17 L-methionine + 109 L-leucine + 54 L-valine + 65 L-isoleucine + 108 L-lysine + 31 L-proline + 18 L-histidine + 40 L-phenylalanine + 44 L-tyrosine  (cytoplasm)

8592. r_KLMA_60323_SP_degradation
   27 ATP + 27 H2O + KLMA 60323 sp → 27 H+ + 27 ADP + 27 phosphate + 2 L-serine + L-glutamate + 2 L-aspartate + 3 L-alanine + 3 L-threonine + L-methionine + L-leucine + 3 L-valine + L-isoleucine + L-proline + L-histidine + 2 L-tyrosine  (cytoplasm)

8593. r_KLMA_60335_subunit_degradation
   834 ATP + 834 H2O + KLMA 60335 subunit → 834 H+ + 834 ADP + 834 phosphate + 42 L-glycine + 39 L-serine + 40 L-glutamate + 21 L-glutamine + 43 L-aspartate + 45 L-alanine + 29 L-asparagine + 34 L-arginine + 33 L-threonine + 9 L-cysteine + 4 L-tryptophan + 16 L-methionine + 63 L-leucine + 50 L-valine + 36 L-isoleucine + 42 L-lysine + 39 L-proline + 14 L-histidine + 26 L-phenylalanine + 18 L-tyrosine  (cytoplasm)

8594. r_KLMA_60357_subunit_degradation
   534 ATP + 534 H2O + KLMA 60357 subunit → 534 H+ + 534 ADP + 534 phosphate + 24 L-glycine + 40 L-serine + 17 L-glutamate + 12 L-glutamine + 21 L-aspartate + 16 L-alanine + 20 L-asparagine + 20 L-arginine + 31 L-threonine + 5 L-cysteine + 4 L-tryptophan + 7 L-methionine + 44 L-leucine + 27 L-valine + 29 L-isoleucine + 26 L-lysine + 26 L-proline + 15 L-histidine + 20 L-phenylalanine + 8 L-tyrosine  (cytoplasm)

8595. r_KLMA_60361_SP_degradation
   27 ATP + 27 H2O + KLMA 60361 sp → 27 H+ + 27 ADP + 27 phosphate + 3 L-serine + L-glutamate + 2 L-glutamine + 3 L-aspartate + 2 L-arginine + L-threonine + L-methionine + 4 L-leucine + 2 L-valine + 2 L-phenylalanine  (cytoplasm)

8596. r_KLMA_60370_SP_degradation
   27 ATP + 27 H2O + KLMA 60370 sp → 27 H+ + 27 ADP + 27 phosphate + 3 L-serine + L-glutamate + 3 L-glutamine + 3 L-alanine + L-asparagine + L-arginine + L-threonine + L-methionine + L-leucine + 2 L-isoleucine + 2 L-lysine + L-proline + L-tyrosine  (cytoplasm)

8597. r_KLMA_60393_subunit_degradation
   1289 ATP + 1289 H2O + KLMA 60393 subunit → 1289 H+ + 1289 ADP + 1289 phosphate + 43 L-glycine + 78 L-serine + 68 L-glutamate + 40 L-glutamine + 58 L-aspartate + 43 L-alanine + 50 L-asparagine + 41 L-arginine + 63 L-threonine + 12 L-cysteine + 19 L-tryptophan + 14 L-methionine + 117 L-leucine + 46 L-valine + 65 L-isoleucine + 74 L-lysine + 46 L-proline + 36 L-histidine + 42 L-phenylalanine + 38 L-tyrosine  (cytoplasm)

8598. r_KLMA_60401_subunit_degradation
   664 ATP + 664 H2O + KLMA 60401 subunit → 664 H+ + 664 ADP + 664 phosphate + 31 L-glycine + 32 L-serine + 25 L-glutamate + 30 L-glutamine + 31 L-aspartate + 39 L-alanine + 34 L-asparagine + 26 L-arginine + 25 L-threonine + 5 L-cysteine + 8 L-tryptophan + 11 L-methionine + 32 L-leucine + 31 L-valine + 23 L-isoleucine + 30 L-lysine + 36 L-proline + 18 L-histidine + 27 L-phenylalanine + 18 L-tyrosine  (cytoplasm)

8599. r_KLMA_60414_SP_degradation
   27 ATP + 27 H2O + KLMA 60414 sp → 27 H+ + 27 ADP + 27 phosphate + 5 L-serine + L-glutamate + 2 L-aspartate + L-alanine + L-asparagine + L-threonine + L-methionine + 2 L-leucine + 3 L-valine + 2 L-isoleucine + 2 L-lysine  (cytoplasm)

8600. r_KLMA_60417_SP_degradation
   27 ATP + 27 H2O + KLMA 60417 sp → 27 H+ + 27 ADP + 27 phosphate + 4 L-serine + 2 L-glutamate + L-glutamine + 4 L-alanine + L-asparagine + 2 L-threonine + L-methionine + 4 L-valine + L-isoleucine + L-lysine  (cytoplasm)

8601. r_KLMA_60426_SP_degradation
   27 ATP + 27 H2O + KLMA 60426 sp → 27 H+ + 27 ADP + 27 phosphate + 2 L-serine + 4 L-glutamine + L-alanine + L-arginine + L-threonine + L-methionine + 3 L-leucine + L-valine + 2 L-isoleucine + 2 L-lysine + L-proline + L-histidine + L-phenylalanine  (cytoplasm)

8602. r_KLMA_60455_SP_degradation
   27 ATP + 27 H2O + KLMA 60455 sp → 27 H+ + 27 ADP + 27 phosphate + 5 L-serine + L-glutamine + 3 L-aspartate + 2 L-asparagine + 2 L-arginine + L-threonine + L-methionine + 2 L-valine + L-isoleucine + 2 L-lysine + L-histidine  (cytoplasm)

8603. r_KLMA_60457_SP_degradation
   27 ATP + 27 H2O + KLMA 60457 sp → 27 H+ + 27 ADP + 27 phosphate + L-glycine + L-serine + 3 L-alanine + L-asparagine + 2 L-methionine + 6 L-leucine + L-valine + 2 L-lysine + 2 L-phenylalanine + 2 L-tyrosine  (cytoplasm)

8604. r_KLMA_60462_subunit_degradation
   439 ATP + 439 H2O + KLMA 60462 subunit → 439 H+ + 439 ADP + 439 phosphate + 24 L-glycine + 17 L-serine + 28 L-glutamate + 10 L-glutamine + 19 L-aspartate + 22 L-alanine + 26 L-asparagine + 13 L-arginine + 10 L-threonine + 6 L-cysteine + 3 L-tryptophan + 9 L-methionine + 30 L-leucine + 13 L-valine + 18 L-isoleucine + 29 L-lysine + 16 L-proline + 11 L-histidine + 20 L-phenylalanine + 15 L-tyrosine  (cytoplasm)

8605. r_KLMA_60482_subunit_degradation
   712 ATP + 712 H2O + KLMA 60482 subunit → 712 H+ + 712 ADP + 712 phosphate + 42 L-glycine + 42 L-serine + 44 L-glutamate + 22 L-glutamine + 28 L-aspartate + 35 L-alanine + 23 L-asparagine + 21 L-arginine + 23 L-threonine + 5 L-cysteine + 3 L-tryptophan + 9 L-methionine + 63 L-leucine + 45 L-valine + 25 L-isoleucine + 39 L-lysine + 22 L-proline + 14 L-histidine + 22 L-phenylalanine + 22 L-tyrosine  (cytoplasm)

8606. r_KLMA_60493_subunit_degradation
   574 ATP + 574 H2O + KLMA 60493 subunit → 574 H+ + 574 ADP + 574 phosphate + 27 L-glycine + 26 L-serine + 28 L-glutamate + 12 L-glutamine + 34 L-aspartate + 40 L-alanine + 27 L-asparagine + 20 L-arginine + 23 L-threonine + 8 L-cysteine + L-tryptophan + 7 L-methionine + 30 L-leucine + 35 L-valine + 38 L-isoleucine + 31 L-lysine + 14 L-proline + 12 L-histidine + 17 L-phenylalanine + 13 L-tyrosine  (cytoplasm)

8607. r_KLMA_60515_SP_degradation
   27 ATP + 27 H2O + KLMA 60515 sp → 27 H+ + 27 ADP + 27 phosphate + L-serine + 2 L-arginine + L-threonine + 3 L-methionine + 2 L-leucine + L-valine + 3 L-isoleucine + L-lysine + 2 L-proline + 2 L-histidine + L-phenylalanine + 2 L-tyrosine  (cytoplasm)

8608. r_KLMA_60520_SP_degradation
   27 ATP + 27 H2O + KLMA 60520 sp → 27 H+ + 27 ADP + 27 phosphate + 3 L-alanine + L-asparagine + 2 L-arginine + L-cysteine + 2 L-tryptophan + L-methionine + 4 L-leucine + 2 L-valine + L-isoleucine + L-proline + L-phenylalanine + 2 L-tyrosine  (cytoplasm)

8609. r_KLMA_60527_subunit_degradation
   678 ATP + 678 H2O + KLMA 60527 subunit → 678 H+ + 678 ADP + 678 phosphate + 26 L-glycine + 33 L-serine + 38 L-glutamate + 29 L-glutamine + 28 L-aspartate + 19 L-alanine + 30 L-asparagine + 22 L-arginine + 32 L-threonine + 11 L-cysteine + 5 L-tryptophan + 13 L-methionine + 58 L-leucine + 20 L-valine + 43 L-isoleucine + 40 L-lysine + 23 L-proline + 13 L-histidine + 23 L-phenylalanine + 17 L-tyrosine  (cytoplasm)

8610. r_KLMA_60529_subunit_degradation
   607 ATP + 607 H2O + KLMA 60529 subunit → 607 H+ + 607 ADP + 607 phosphate + 31 L-glycine + 34 L-serine + 31 L-glutamate + 12 L-glutamine + 23 L-aspartate + 69 L-alanine + 18 L-asparagine + 14 L-arginine + 27 L-threonine + 3 L-cysteine + 2 L-tryptophan + 10 L-methionine + 35 L-leucine + 30 L-valine + 32 L-isoleucine + 38 L-lysine + 33 L-proline + 4 L-histidine + 14 L-phenylalanine + 8 L-tyrosine  (cytoplasm)

8611. r_KLMA_60541_subunit_degradation
   1326 ATP + 1326 H2O + KLMA 60541 subunit → 1326 H+ + 1326 ADP + 1326 phosphate + 71 L-glycine + 72 L-serine + 75 L-glutamate + 48 L-glutamine + 50 L-aspartate + 73 L-alanine + 38 L-asparagine + 54 L-arginine + 61 L-threonine + 7 L-cysteine + 17 L-tryptophan + 15 L-methionine + 94 L-leucine + 60 L-valine + 52 L-isoleucine + 60 L-lysine + 51 L-proline + 36 L-histidine + 51 L-phenylalanine + 36 L-tyrosine  (cytoplasm)

8612. r_KLMA_60553_SP_degradation
   26 ATP + 26 H2O + KLMA 60553 sp → 26 H+ + 26 ADP + 26 phosphate + L-glycine + 2 L-aspartate + L-alanine + 2 L-asparagine + L-threonine + L-methionine + 2 L-leucine + 2 L-valine + L-isoleucine + 4 L-lysine + 2 L-proline + L-phenylalanine  (cytoplasm)

8613. r_KLMA_60556_SP_degradation
   27 ATP + 27 H2O + KLMA 60556 sp → 27 H+ + 27 ADP + 27 phosphate + 2 L-glutamine + 2 L-aspartate + 3 L-alanine + 2 L-threonine + 3 L-methionine + 2 L-leucine + 2 L-isoleucine + 4 L-phenylalanine + L-tyrosine  (cytoplasm)

8614. r_KLMA_60557_subunit_degradation
   648 ATP + 648 H2O + KLMA 60557 subunit → 648 H+ + 648 ADP + 648 phosphate + 32 L-glycine + 45 L-serine + 18 L-glutamate + 11 L-glutamine + 14 L-aspartate + 34 L-alanine + 17 L-asparagine + 9 L-arginine + 32 L-threonine + 11 L-cysteine + 10 L-tryptophan + 8 L-methionine + 46 L-leucine + 39 L-valine + 51 L-isoleucine + 27 L-lysine + 16 L-proline + 13 L-histidine + 39 L-phenylalanine + 28 L-tyrosine  (cytoplasm)

8615. r_KLMA_60558_SP_degradation
   27 ATP + 27 H2O + KLMA 60558 sp → 27 H+ + 27 ADP + 27 phosphate + L-glycine + 5 L-serine + 5 L-glutamate + L-glutamine + 2 L-alanine + 2 L-asparagine + L-methionine + L-leucine + L-valine + L-lysine + L-phenylalanine  (cytoplasm)

8616. r_KLMA_70001_SP_degradation
   27 ATP + 27 H2O + KLMA 70001 sp → 27 H+ + 27 ADP + 27 phosphate + L-glycine + 5 L-serine + 5 L-glutamate + L-glutamine + 2 L-alanine + 2 L-asparagine + L-methionine + L-leucine + L-valine + L-lysine + L-phenylalanine  (cytoplasm)

8617. r_KLMA_70003_SP_degradation
   27 ATP + 27 H2O + KLMA 70003 sp → 27 H+ + 27 ADP + 27 phosphate + 4 L-serine + 3 L-glutamate + L-glutamine + 3 L-aspartate + L-threonine + L-methionine + 3 L-valine + L-isoleucine + 3 L-lysine + L-tyrosine  (cytoplasm)

8618. r_KLMA_70045_SP_degradation
   40 ATP + 40 H2O + KLMA 70045 sp → 40 H+ + 40 ADP + 40 phosphate + 2 L-glycine + 4 L-serine + L-glutamate + L-glutamine + L-aspartate + L-alanine + L-arginine + 2 L-tryptophan + 3 L-methionine + 5 L-leucine + 3 L-valine + 2 L-isoleucine + 2 L-lysine + L-proline + L-histidine + L-phenylalanine  (cytoplasm)

8619. r_KLMA_70050_SP_degradation
   27 ATP + 27 H2O + KLMA 70050 sp → 27 H+ + 27 ADP + 27 phosphate + 2 L-glycine + L-glutamate + L-alanine + 2 L-arginine + L-cysteine + L-methionine + 5 L-leucine + 4 L-valine + L-lysine + L-histidine + 2 L-phenylalanine  (cytoplasm)

8620. r_KLMA_70077_subunit_degradation
   1146 ATP + 1146 H2O + KLMA 70077 subunit → 1146 H+ + 1146 ADP + 1146 phosphate + 47 L-glycine + 70 L-serine + 56 L-glutamate + 27 L-glutamine + 48 L-aspartate + 43 L-alanine + 51 L-asparagine + 33 L-arginine + 48 L-threonine + 12 L-cysteine + 17 L-tryptophan + 24 L-methionine + 78 L-leucine + 61 L-valine + 56 L-isoleucine + 74 L-lysine + 53 L-proline + 19 L-histidine + 34 L-phenylalanine + 32 L-tyrosine  (cytoplasm)

8621. r_KLMA_70086_SP_degradation
   27 ATP + 27 H2O + KLMA 70086 sp → 27 H+ + 27 ADP + 27 phosphate + 5 L-glycine + 3 L-serine + L-alanine + L-methionine + L-leucine + 5 L-valine + 2 L-isoleucine + 2 L-lysine + L-tyrosine  (cytoplasm)

8622. r_KLMA_70104_SP_degradation
   31 ATP + 31 H2O + KLMA 70104 sp → 31 H+ + 31 ADP + 31 phosphate + L-serine + L-glutamine + 5 L-alanine + L-arginine + 2 L-threonine + L-methionine + 7 L-leucine + L-isoleucine + L-lysine + L-proline + 3 L-phenylalanine  (cytoplasm)

8623. r_KLMA_70152_SP_degradation
   27 ATP + 27 H2O + KLMA 70152 sp → 27 H+ + 27 ADP + 27 phosphate + 3 L-glycine + 4 L-serine + L-glutamine + 2 L-alanine + 2 L-threonine + L-cysteine + L-methionine + 2 L-leucine + 2 L-valine + 2 L-isoleucine + L-histidine  (cytoplasm)

8624. r_KLMA_70175_subunit_degradation
   1116 ATP + 1116 H2O + KLMA 70175 subunit → 1116 H+ + 1116 ADP + 1116 phosphate + 64 L-glycine + 76 L-serine + 51 L-glutamate + 33 L-glutamine + 41 L-aspartate + 66 L-alanine + 49 L-asparagine + 31 L-arginine + 50 L-threonine + 7 L-cysteine + 8 L-tryptophan + 7 L-methionine + 85 L-leucine + 68 L-valine + 61 L-isoleucine + 57 L-lysine + 35 L-proline + 14 L-histidine + 28 L-phenylalanine + 29 L-tyrosine  (cytoplasm)

8625. r_KLMA_70184_subunit_degradation
   560 ATP + 560 H2O + KLMA 70184 subunit → 560 H+ + 560 ADP + 560 phosphate + 40 L-glycine + 37 L-serine + 16 L-glutamate + 13 L-glutamine + 27 L-aspartate + 31 L-alanine + 22 L-asparagine + 15 L-arginine + 34 L-threonine + 5 L-cysteine + 3 L-tryptophan + 11 L-methionine + 44 L-leucine + 22 L-valine + 30 L-isoleucine + 23 L-lysine + 23 L-proline + 10 L-histidine + 18 L-phenylalanine + 8 L-tyrosine  (cytoplasm)

8626. r_KLMA_70185_SP_degradation
   27 ATP + 27 H2O + KLMA 70185 sp → 27 H+ + 27 ADP + 27 phosphate + L-glycine + L-serine + L-aspartate + L-asparagine + 2 L-threonine + L-cysteine + L-methionine + 2 L-leucine + 3 L-valine + 3 L-isoleucine + 2 L-phenylalanine + 3 L-tyrosine  (cytoplasm)

8627. r_KLMA_70191_SP_degradation
   27 ATP + 27 H2O + KLMA 70191 sp → 27 H+ + 27 ADP + 27 phosphate + L-glycine + 5 L-serine + 2 L-glutamine + 3 L-asparagine + L-methionine + 2 L-leucine + 2 L-lysine + 4 L-proline + L-phenylalanine  (cytoplasm)

8628. r_KLMA_70199_SP_degradation
   27 ATP + 27 H2O + KLMA 70199 sp → 27 H+ + 27 ADP + 27 phosphate + 2 L-serine + 2 L-aspartate + 3 L-alanine + 2 L-threonine + L-cysteine + L-tryptophan + L-methionine + 5 L-leucine + L-valine + L-isoleucine + L-histidine + L-tyrosine  (cytoplasm)

8629. r_KLMA_70202_SP_degradation
   27 ATP + 27 H2O + KLMA 70202 sp → 27 H+ + 27 ADP + 27 phosphate + 2 L-glycine + 3 L-serine + L-glutamine + 2 L-alanine + L-asparagine + L-arginine + 3 L-threonine + L-methionine + L-leucine + 3 L-valine + 2 L-isoleucine + L-phenylalanine  (cytoplasm)

8630. r_KLMA_70216_SP_degradation
   27 ATP + 27 H2O + KLMA 70216 sp → 27 H+ + 27 ADP + 27 phosphate + L-glycine + 2 L-serine + L-glutamate + 2 L-glutamine + L-aspartate + 3 L-alanine + L-methionine + L-leucine + L-valine + L-isoleucine + 2 L-proline + 4 L-phenylalanine + L-tyrosine  (cytoplasm)

8631. r_KLMA_70223_SP_degradation
   27 ATP + 27 H2O + KLMA 70223 sp → 27 H+ + 27 ADP + 27 phosphate + 3 L-glycine + L-aspartate + 2 L-alanine + L-threonine + L-cysteine + L-methionine + 4 L-leucine + 5 L-valine + L-isoleucine + L-lysine + L-phenylalanine  (cytoplasm)

8632. r_KLMA_70251_SP_degradation
   28 ATP + 28 H2O + KLMA 70251 sp → 28 H+ + 28 ADP + 28 phosphate + 2 L-glycine + 2 L-aspartate + L-alanine + 2 L-asparagine + L-threonine + L-methionine + 2 L-leucine + 2 L-valine + L-isoleucine + 4 L-lysine + 2 L-proline + 2 L-phenylalanine  (cytoplasm)

8633. r_KLMA_70261_subunit_degradation
   683 ATP + 683 H2O + KLMA 70261 subunit → 683 H+ + 683 ADP + 683 phosphate + 38 L-glycine + 46 L-serine + 39 L-glutamate + 18 L-glutamine + 21 L-aspartate + 28 L-alanine + 28 L-asparagine + 23 L-arginine + 33 L-threonine + 8 L-cysteine + 15 L-tryptophan + 9 L-methionine + 42 L-leucine + 37 L-valine + 38 L-isoleucine + 23 L-lysine + 24 L-proline + 12 L-histidine + 24 L-phenylalanine + 21 L-tyrosine  (cytoplasm)

8634. r_KLMA_70262_SP_degradation
   27 ATP + 27 H2O + KLMA 70262 sp → 27 H+ + 27 ADP + 27 phosphate + L-glycine + 3 L-serine + L-glutamate + L-aspartate + 3 L-asparagine + L-tryptophan + L-methionine + 2 L-leucine + L-valine + 2 L-isoleucine + L-lysine + 2 L-proline + L-histidine + L-tyrosine  (cytoplasm)

8635. r_KLMA_70286_subunit_degradation
   721 ATP + 721 H2O + KLMA 70286 subunit → 721 H+ + 721 ADP + 721 phosphate + 48 L-glycine + 25 L-serine + 42 L-glutamate + 15 L-glutamine + 39 L-aspartate + 32 L-alanine + 22 L-asparagine + 19 L-arginine + 36 L-threonine + 3 L-cysteine + 12 L-tryptophan + 15 L-methionine + 49 L-leucine + 19 L-valine + 34 L-isoleucine + 41 L-lysine + 35 L-proline + 13 L-histidine + 29 L-phenylalanine + 28 L-tyrosine  (cytoplasm)

8636. r_KLMA_70289_SP_degradation
   27 ATP + 27 H2O + KLMA 70289 sp → 27 H+ + 27 ADP + 27 phosphate + 2 L-glycine + L-serine + 2 L-glutamate + 2 L-alanine + 3 L-threonine + L-cysteine + L-tryptophan + L-methionine + 2 L-leucine + 2 L-valine + 2 L-isoleucine + L-phenylalanine + L-tyrosine  (cytoplasm)